# Biosynthesis of secondary metabolites - Mycobacterium tuberculosis variant bovis AF2122/97 (part 3 of 3)
KEGG pathway mbo01110
Organism: Mycobacterium tuberculosis variant bovis AF2122/97 (Prokaryotes > Bacteria > Actinomycetota > Mycobacterium)
Derived from the reference map by orthology, which does not show that the pathway is active here.

[Further reactions]
* sn-Glycerol 3-phosphate <=> 1-Acyl-sn-glycerol 3-phosphate. sn-Glycerol 3-phosphate + Acyl-CoA <=> 1-Acyl-sn-glycerol 3-phosphate + CoA (R00851, EC 2.3.1.15). Catalysed by glycerol-3-phosphate O-acyltransferase: plsB1 (BQ2027_MB1577), plsB2 (BQ2027_MB2507C).
* D-Ribulose 5-phosphate <=> D-Xylulose 5-phosphate (R01529, EC 5.1.3.1). Catalysed by ribulose-phosphate 3-epimerase: rpe (BQ2027_MB1443).
* 2-Polyprenyl-6-methoxy-1,4-benzoquinone <=> 2-Polyprenyl-3-methyl-6-methoxy-1,4-benzoquinone. 2-Polyprenyl-6-methoxy-1,4-benzoquinone + S-Adenosyl-L-methionine <=> 2-Polyprenyl-3-methyl-6-methoxy-1,4-benzoquinone + S-Adenosyl-L-homocysteine (R08774). Catalysed by demethylmenaquinone methyltransferase / 2-methoxy-6-polyprenyl-1,4-benzoquinol methylase: menH.
* D-Fructose 6-phosphate <=> D-Fructose 1,6-bisphosphate. ATP + D-Fructose 6-phosphate <=> ADP + D-Fructose 1,6-bisphosphate (R00756, EC 2.7.1.11). Catalysed by 6-phosphofructokinase 2: pfkB (BQ2027_MB2054C); ATP-dependent phosphofructokinase / diphosphate-dependent phosphofructokinase: pfkA (BQ2027_MB3035C).
* D-Fructose 1,6-bisphosphate <=> Glycerone phosphate + D-Glyceraldehyde 3-phosphate (R01068, EC 4.1.2.13). Catalysed by fructose-bisphosphate aldolase, class II: fba (BQ2027_MB0370C).
* D-Glyceraldehyde 3-phosphate <=> Glycerone phosphate (R01015, EC 5.3.1.1). Catalysed by triosephosphate isomerase (TIM): tpi (BQ2027_MB1473).
* D-Glyceraldehyde 3-phosphate <=> 3-Phospho-D-glyceroyl phosphate. D-Glyceraldehyde 3-phosphate + Orthophosphate + NAD+ <=> 3-Phospho-D-glyceroyl phosphate + NADH + H+ (R01061, EC 1.2.1.12). Catalysed by glyceraldehyde 3-phosphate dehydrogenase (phosphorylating): gap (BQ2027_MB1471).
* D-Glyceraldehyde 3-phosphate + D-Fructose 6-phosphate <=> D-Erythrose 4-phosphate + D-Xylulose 5-phosphate. D-Fructose 6-phosphate + D-Glyceraldehyde 3-phosphate <=> D-Erythrose 4-phosphate + D-Xylulose 5-phosphate (R01067, EC 2.2.1.1). Catalysed by transketolase: tkt (BQ2027_MB1484C).
* D-Glyceraldehyde 3-phosphate + Sedoheptulose 7-phosphate <=> D-Xylulose 5-phosphate + D-Ribose 5-phosphate. Sedoheptulose 7-phosphate + D-Glyceraldehyde 3-phosphate <=> D-Ribose 5-phosphate + D-Xylulose 5-phosphate (R01641, EC 2.2.1.1). Catalysed by transketolase: tkt.
* D-Ribose 5-phosphate <=> 5-Phospho-alpha-D-ribose 1-diphosphate. ATP + D-Ribose 5-phosphate <=> AMP + 5-Phospho-alpha-D-ribose 1-diphosphate (R01049, EC 2.7.6.1). Catalysed by ribose-phosphate pyrophosphokinase: prsA (BQ2027_MB1045C).
* D-Ribose 5-phosphate <=> D-Ribulose 5-phosphate (R01056, EC 5.3.1.6). Catalysed by ribose 5-phosphate isomerase B: rpib (BQ2027_MB2492C).
* D-Glyceraldehyde 3-phosphate + Sedoheptulose 7-phosphate <=> D-Erythrose 4-phosphate + D-Fructose 6-phosphate. Sedoheptulose 7-phosphate + D-Glyceraldehyde 3-phosphate <=> D-Erythrose 4-phosphate + D-Fructose 6-phosphate (R08575, EC 2.2.1.2). Catalysed by transaldolase: tal (BQ2027_MB1483C).
* D-Fructose 6-phosphate <=> D-Fructose 1,6-bisphosphate. D-Fructose 1,6-bisphosphate + H2O <=> D-Fructose 6-phosphate + Orthophosphate (R00762, EC 3.1.3.11). Catalysed by fructose-1,6-bisphosphatase II: glpx (BQ2027_MB1129C).
* D-Fructose 6-phosphate <=> D-Fructose 1,6-bisphosphate. Diphosphate + D-Fructose 6-phosphate <=> Orthophosphate + D-Fructose 1,6-bisphosphate (R00764, EC 2.7.1.90). Catalysed by ATP-dependent phosphofructokinase / diphosphate-dependent phosphofructokinase: pfkA.
* 2-Oxoadipate <=> Glutaryl-CoA. 2-Oxoadipate + CoA + NAD+ <=> Glutaryl-CoA + CO2 + NADH + H+ (R01933, EC 1.2.1.-). Catalysed by dihydrolipoyl dehydrogenase: lpd.
* Glutaryl-CoA <=> Crotonoyl-CoA. Glutaryl-CoA + Electron-transferring flavoprotein <=> Crotonoyl-CoA + Reduced electron-transferring flavoprotein + CO2 (R02488, EC 1.3.8.6). Catalysed by glutaryl-CoA dehydrogenase: fadE7 (BQ2027_MB0406C).
* Cephalosporin C <=> (7R)-7-(5-Carboxy-5-oxopentanoyl)aminocephalosporinate. Cephalosporin C + H2O + Oxygen <=> (7R)-7-(5-Carboxy-5-oxopentanoyl)aminocephalosporinate + Ammonia + Hydrogen peroxide (R07400, EC 1.4.3.3). Catalysed by D-amino-acid oxidase: aao (BQ2027_MB1940C).
* Indole <=> L-Tryptophan. L-Serine + Indole <=> L-Tryptophan + H2O (R00674, EC 4.2.1.20). Catalysed by tryptophan synthase alpha chain: trpA; tryptophan synthase beta chain: trpB.
* L-Arginine <=> L-Citrulline. L-Arginine + H2O <=> L-Citrulline + Ammonia (R00552, EC 3.5.3.6). Catalysed by arginine deiminase: arcA (BQ2027_MB1028).
* Propanoyl-CoA <=> (S)-Methylmalonyl-CoA. ATP + Propanoyl-CoA + HCO3- <=> ADP + Orthophosphate + (S)-Methylmalonyl-CoA (R01859, EC 6.4.1.3). Catalysed by propionyl-CoA carboxylase alpha subunit: accA2 (BQ2027_MB0998C); acetyl-CoA/propionyl-CoA/long-chain acyl-CoA carboxylase, biotin carboxylase, biotin carboxyl carrier protein: accA3; acetyl-CoA/propionyl-CoA carboxylase carboxyl transferase subunit: accD6; propionyl-CoA/long-chain acyl-CoA carboxylase carboxyl transferase subunit: accD5 (BQ2027_MB3308); acyl-CoA carboxylase epsilon subunit: acce5 (BQ2027_MB3309).
* Prephenate <=> 3-(4-Hydroxyphenyl)pyruvate. Prephenate + NAD+ <=> 3-(4-Hydroxyphenyl)pyruvate + CO2 + NADH + H+ (R01728, EC 1.3.1.12). Catalysed by prephenate dehydrogenase: tyrA (BQ2027_MB3780).
* Isocitrate <=> Oxalosuccinate. Isocitrate + NADP+ <=> Oxalosuccinate + NADPH + H+ (R01899, EC 1.1.1.42). Catalysed by isocitrate dehydrogenase: icd2 (BQ2027_MB0067C), icd1 (BQ2027_MB3371C).
* Oxalosuccinate <=> 2-Oxoglutarate. Oxalosuccinate <=> 2-Oxoglutarate + CO2 (R00268, EC 1.1.1.42). Catalysed by isocitrate dehydrogenase: icd2, icd1.
* (S)-Malate <=> Oxaloacetate. (S)-Malate + Quinone <=> Oxaloacetate + Hydroquinone (R00361, EC 1.1.5.4). Catalysed by malate dehydrogenase (quinone): mqo (BQ2027_MB2877C).
* (S)-Malate <=> Fumarate. (S)-Malate <=> Fumarate + H2O (R01082, EC 4.2.1.2). Catalysed by fumarate hydratase, class II: fum (BQ2027_MB1128C).
* D-Glucose 1-phosphate <=> alpha-D-Glucose 6-phosphate (R00959, EC 5.4.2.2). Catalysed by phosphoglucomutase: pgmA (BQ2027_MB3095C).
* alpha-D-Glucose 6-phosphate <=> beta-D-Glucose 6-phosphate (R02739, EC 5.3.1.9). Catalysed by glucose-6-phosphate isomerase: pgi (BQ2027_MB0971C).
* beta-D-Glucose 6-phosphate <=> D-Glucono-1,5-lactone 6-phosphate. beta-D-Glucose 6-phosphate + NADP+ <=> D-Glucono-1,5-lactone 6-phosphate + NADPH + H+ (R02736, EC 1.1.1.363, 1.1.1.49). Catalysed by glucose-6-phosphate 1-dehydrogenase: zwf1 (BQ2027_MB1152), zwf2 (BQ2027_MB1482C).
* D-Glucono-1,5-lactone 6-phosphate <=> 6-Phospho-D-gluconate. D-Glucono-1,5-lactone 6-phosphate + H2O <=> 6-Phospho-D-gluconate (R02035, EC 3.1.1.31). Catalysed by 6-phosphogluconolactonase: devB (BQ2027_MB1480C).
* 6-Phospho-D-gluconate <=> D-Ribulose 5-phosphate. 6-Phospho-D-gluconate + NADP+ <=> D-Ribulose 5-phosphate + CO2 + NADPH + H+ (R01528, EC 1.1.1.44). Catalysed by 6-phosphogluconate dehydrogenase: gnd2 (BQ2027_MB1153), gnd1 (BQ2027_MB1875C).
* 6-Phospho-D-gluconate <=> D-Ribulose 5-phosphate. 6-Phospho-D-gluconate + NAD+ <=> D-Ribulose 5-phosphate + CO2 + NADH + H+ (R10221, EC 1.1.1.343). Catalysed by 6-phosphogluconate dehydrogenase: gnd2, gnd1.
* beta-D-Glucose 6-phosphate <=> D-Glucono-1,5-lactone 6-phosphate. beta-D-Glucose 6-phosphate + NAD+ <=> D-Glucono-1,5-lactone 6-phosphate + NADH + H+ (R10907, EC 1.1.1.363). Catalysed by glucose-6-phosphate 1-dehydrogenase: zwf1, zwf2.
* alpha-D-Glucose 6-phosphate <=> beta-D-Fructose 6-phosphate (R02740, EC 5.3.1.9). Catalysed by glucose-6-phosphate isomerase: pgi.
* alpha-D-Glucose 6-phosphate <=> D-Fructose 6-phosphate (R13199, EC 5.3.1.9). Catalysed by glucose-6-phosphate isomerase: pgi.
* D-Glucose 1-phosphate <=> D-Glucose 6-phosphate (R08639, EC 5.4.2.2). Catalysed by phosphoglucomutase: pgmA.
* D-Glucose 6-phosphate <=> D-Glucose. ATP + D-Glucose <=> ADP + D-Glucose 6-phosphate (R00299, EC 2.7.1.2). Catalysed by glucokinase: BQ2027_MB0669.
* D-Glucose 6-phosphate <=> D-Fructose 6-phosphate (R00771, EC 5.3.1.9). Catalysed by glucose-6-phosphate isomerase: pgi.
* D-Glucose 6-phosphate <=> 1D-myo-Inositol 3-phosphate (R07324, EC 5.5.1.4). Catalysed by myo-inositol-1-phosphate synthase: ino1 (BQ2027_MB0047C).
* 1D-myo-Inositol 3-phosphate <=> myo-Inositol. 1D-myo-Inositol 3-phosphate + H2O <=> myo-Inositol + Orthophosphate (R01187, EC 3.1.3.25). Catalysed by myo-inositol-1(or 4)-monophosphatase: impA (BQ2027_MB1630), suhB (BQ2027_MB2720C).
* Starch <=> D-Glucose 1-phosphate. Starch + Orthophosphate <=> Amylose + D-Glucose 1-phosphate (R02111, EC 2.4.1.1). Catalysed by glycogen phosphorylase: glgP (BQ2027_MB1363); 4-alpha-glucanotransferase: malQ (BQ2027_MB1810C).
* Starch <=> Maltose + Dextrin. Starch <=> Dextrin + Maltose (R02112, EC 3.2.1.1). Catalysed by maltose alpha-D-glucosyltransferase / alpha-amylase: treS (BQ2027_MB0131).
* Maltodextrin <=> Maltose. Maltodextrin + H2O <=> Maltose (R11262, EC 3.2.1.1). Catalysed by maltose alpha-D-glucosyltransferase / alpha-amylase: treS.
* alpha,alpha-Trehalose <=> D-Glucose. alpha,alpha-Trehalose + H2O <=> 2 D-Glucose (R00010, EC 3.2.1.28). Catalysed by alpha,alpha-trehalase: otsB1 (BQ2027_MB2029); alpha,alpha-trehalase: BQ2027_MB2425.
* L-Homoserine <=> O-Succinyl-L-homoserine. Succinyl-CoA + L-Homoserine <=> CoA + O-Succinyl-L-homoserine (R01777, EC 2.3.1.46). Catalysed by homoserine O-acetyltransferase/O-succinyltransferase: metA (BQ2027_MB3373).
* O-Succinyl-L-homoserine <=> Succinate + L-Cystathionine. O-Succinyl-L-homoserine + L-Cysteine <=> L-Cystathionine + Succinate (R03260, EC 2.5.1.48). Catalysed by cystathionine gamma-synthase: metB (BQ2027_MB1108).
* Succinate <=> Succinyl-CoA. ATP + Succinate + CoA <=> ADP + Orthophosphate + Succinyl-CoA (R00405, EC 6.2.1.5). Catalysed by succinyl-CoA synthetase alpha subunit: sucD (BQ2027_MB0977); succinyl-CoA synthetase beta subunit: sucC (BQ2027_MB0976).
* Succinate <=> Fumarate. Quinone + Succinate <=> Hydroquinone + Fumarate (R02164, EC 1.3.5.1). Catalysed by succinate dehydrogenase flavoprotein subunit: BQ2027_MB0254C, sdhA (BQ2027_MB3347); succinate dehydrogenase iron-sulfur subunit: BQ2027_MB0253C, sdhB (BQ2027_MB3348); succinate dehydrogenase cytochrome b subunit: sdhC (BQ2027_MB3345); succinate dehydrogenase membrane anchor subunit: sdhD (BQ2027_MB3346); succinate dehydrogenase flavoprotein subunit: frdA (BQ2027_MB1578); succinate dehydrogenase iron-sulfur subunit: frdBC (BQ2027_MB1579); succinate dehydrogenase subunit D: frdD (BQ2027_MB1580).
* L-Threonine <=> 2-Oxobutanoate. L-Threonine <=> 2-Oxobutanoate + Ammonia (R00996, EC 4.3.1.19). Catalysed by threonine dehydratase: ilvA.
* beta-Citronellol <=> (R)-(+)-Citronellal. beta-Citronellol + NAD+ <=> (R)-(+)-Citronellal + NADH + H+ (R10125, EC 1.1.1.-). Catalysed by citronellol/citronellal dehydrogenase: BQ2027_MB3251.
* Penicillin <=> Penicilloic acid. Penicillin + H2O <=> Penicilloic acid (R06363, EC 3.5.2.6). Catalysed by beta-lactamase class A: blaC (BQ2027_MB2094C).
* Fe-coproporphyrin III <=> Coproporphyrin III. Fe-coproporphyrin III + 2 H+ <=> Coproporphyrin III + Fe2+ (R11329, EC 4.99.1.9). Catalysed by protoporphyrin/coproporphyrin ferrochelatase: hemZ.
* Aminofructose 6-phosphate <=> Iminoerythrose 4-phosphate. Aminofructose 6-phosphate + D-Ribose 5-phosphate <=> Iminoerythrose 4-phosphate + Sedoheptulose 7-phosphate (R06590, EC 2.2.1.1). Catalysed by transketolase: tkt.
* AMP <=> ADP. ATP + AMP <=> 2 ADP (R00127, EC 2.7.4.3). Catalysed by adenylate kinase: adk (BQ2027_MB0754).
* IMP <=> 1-(5'-Phosphoribosyl)-5-formamido-4-imidazolecarboxamide. IMP + H2O <=> 1-(5'-Phosphoribosyl)-5-formamido-4-imidazolecarboxamide (R01127, EC 3.5.4.10). Catalysed by phosphoribosylaminoimidazolecarboxamide formyltransferase / IMP cyclohydrolase: purH (BQ2027_MB0982).
* IMP <=> Xanthosine 5'-phosphate. IMP + NAD+ + H2O <=> Xanthosine 5'-phosphate + NADH + H+ (R01130, EC 1.1.1.205). Catalysed by IMP dehydrogenase: guaB3 (BQ2027_MB3444C), guaB2 (BQ2027_MB3445C).
* Xanthosine 5'-phosphate <=> Xanthine. Xanthosine 5'-phosphate + Diphosphate <=> Xanthine + 5-Phospho-alpha-D-ribose 1-diphosphate (R02142, EC 2.4.2.8). Catalysed by hypoxanthine phosphoribosyltransferase: hpt (BQ2027_MB3648C).
* Xanthosine <=> Xanthine. Xanthosine + H2O <=> Xanthine + D-Ribose (R02143, EC 3.2.2.1). Catalysed by purine nucleosidase: iunH (BQ2027_MB3425).
* Xanthosine <=> Xanthine. Xanthosine + Orthophosphate <=> Xanthine + alpha-D-Ribose 1-phosphate (R02297, EC 2.4.2.1). Catalysed by purine-nucleoside phosphorylase: deoD (BQ2027_MB3335).
* L-Asparagine <=> L-Aspartate. L-Asparagine + H2O <=> L-Aspartate + Ammonia (R00485, EC 3.5.1.1). Catalysed by L-asparaginase: ansA (BQ2027_MB1565C).
* Sulfate <=> Adenylyl sulfate. ATP + Sulfate <=> Diphosphate + Adenylyl sulfate (R00529, EC 2.7.7.4). Catalysed by bifunctional enzyme CysN/CysC: cysN (BQ2027_MB1317); sulfate adenylyltransferase subunit 2: cysD (BQ2027_MB1316).
* L-Asparagine <=> L-Aspartate. ATP + L-Aspartate + L-Glutamine + H2O <=> AMP + Diphosphate + L-Asparagine + L-Glutamate (R00578, EC 6.3.5.4). Catalysed by asparagine synthase (glutamine-hydrolysing): asnB (BQ2027_MB2224).
* Ethanol <=> Acetaldehyde. Ethanol + NADP+ <=> Acetaldehyde + NADPH + H+ (R00746, EC 1.1.1.2). Catalysed by alcohol dehydrogenase (NADP+): adhC (BQ2027_MB3071).
* Ethanol <=> Acetaldehyde. Ethanol + NAD+ <=> Acetaldehyde + NADH + H+ (R00754, EC 1.1.1.1). Catalysed by alcohol dehydrogenase: adhE1 (BQ2027_MB0167C), adh (BQ2027_MB1557); S-(hydroxymethyl)glutathione dehydrogenase / alcohol dehydrogenase: adhB (BQ2027_MB0784C); alcohol dehydrogenase, propanol-preferring: adhA (BQ2027_MB1893).
* 5-Phosphoribosylamine <=> 5-Phospho-alpha-D-ribose 1-diphosphate. 5-Phosphoribosylamine + Diphosphate + L-Glutamate <=> L-Glutamine + 5-Phospho-alpha-D-ribose 1-diphosphate + H2O (R01072, EC 2.4.2.14). Catalysed by amidophosphoribosyltransferase: purF (BQ2027_MB0831).
* L-Leucine <=> 4-Methyl-2-oxopentanoate. L-Leucine + 2-Oxoglutarate <=> 4-Methyl-2-oxopentanoate + L-Glutamate (R01090, EC 2.6.1.42). Catalysed by branched-chain amino acid aminotransferase: ilvE.
* Butanoyl-CoA <=> Crotonoyl-CoA. Butanoyl-CoA + FAD <=> FADH2 + Crotonoyl-CoA (R01175, EC 1.3.8.7). Catalysed by acyl-CoA dehydrogenase: fadE1 (BQ2027_MB0136C), fadE2 (BQ2027_MB0159C), fadE4 (BQ2027_MB0236), fadE13 (BQ2027_MB1000C), fadE23 (BQ2027_MB3164).
* beta-D-Glucose <=> beta-D-Glucose 6-phosphate. ATP + beta-D-Glucose <=> ADP + beta-D-Glucose 6-phosphate (R01600, EC 2.7.1.2). Catalysed by glucokinase: BQ2027_MB0669.
* beta-D-Glucose <=> beta-D-Glucose 6-phosphate. Polyphosphate + beta-D-Glucose <=> Polyphosphate + beta-D-Glucose 6-phosphate (R02187, EC 2.7.1.63). Catalysed by polyphosphate glucokinase: ppgK (BQ2027_MB2721).
* Apo-[acyl-carrier protein] <=> Acyl-carrier protein. CoA + Apo-[acyl-carrier protein] <=> Adenosine 3',5'-bisphosphate + Acyl-carrier protein (R01625, EC 2.7.8.7). Catalysed by holo-[acyl-carrier protein] synthase: acpS (BQ2027_MB2552C); enterobactin synthetase component D / holo-[acyl-carrier protein] synthase: pptt.
* alpha-D-Glucose <=> alpha-D-Glucose 6-phosphate. ATP + alpha-D-Glucose <=> ADP + alpha-D-Glucose 6-phosphate (R01786, EC 2.7.1.2). Catalysed by glucokinase: BQ2027_MB0669.
* (S)-3-Hydroxybutanoyl-CoA <=> Acetoacetyl-CoA. (S)-3-Hydroxybutanoyl-CoA + NAD+ <=> Acetoacetyl-CoA + NADH + H+ (R01975, EC 1.1.1.35). Catalysed by 3-hydroxyacyl-CoA dehydrogenase / enoyl-CoA hydratase / 3-hydroxybutyryl-CoA epimerase: fadB (BQ2027_MB0883).
* alpha-D-Glucose <=> alpha-D-Glucose 6-phosphate. Polyphosphate + alpha-D-Glucose <=> Polyphosphate + alpha-D-Glucose 6-phosphate (R02189, EC 2.7.1.63). Catalysed by polyphosphate glucokinase: ppgK.
* N-Acetylornithine <=> N-Acetyl-L-glutamate 5-semialdehyde. N-Acetylornithine + 2-Oxoglutarate <=> N-Acetyl-L-glutamate 5-semialdehyde + L-Glutamate (R02283, EC 2.6.1.11). Catalysed by acetylornithine/N-succinyldiaminopimelate aminotransferase: argD (BQ2027_MB1683).
* Prunasin <=> Mandelonitrile. Prunasin + H2O <=> Mandelonitrile + D-Glucose (R02558, EC 3.2.1.21). Catalysed by beta-glucosidase: bglS.
* Long-chain acyl-CoA <=> Long-chain alcohol. Long-chain acyl-CoA + 2 NADPH + 2 H+ <=> Long-chain alcohol + 2 NADP+ + CoA (R10104, EC 1.2.1.84). Catalysed by alcohol-forming fatty acyl-CoA reductase: acrA1 (BQ2027_MB3423).
* Long-chain alcohol <=> Wax ester. Long-chain acyl-CoA + Long-chain alcohol <=> CoA + Wax ester (R13459, EC 2.3.1.75). Catalysed by wax synthase / diacylglycerol O-acyltransferase: BQ2027_MB0227, BQ2027_MB0919, BQ2027_MB1460, BQ2027_MB1791, BQ2027_MB2306, BQ2027_MB2509C, BQ2027_MB3114, tgs4, tgs1, tgs3, BQ2027_MB3406, BQ2027_MB3509C, BQ2027_MB3510C, tgs2, BQ2027_MB3766C.
* Prunasin <=> Amygdalin. Prunasin + D-Glucose <=> Amygdalin + H2O (R02985, EC 3.2.1.21). Catalysed by beta-glucosidase: bglS.
* (S)-3-Hydroxybutanoyl-CoA <=> Crotonoyl-CoA. (S)-3-Hydroxybutanoyl-CoA <=> Crotonoyl-CoA + H2O (R03026, EC 4.2.1.17). Catalysed by enoyl-CoA hydratase: echA8 (BQ2027_MB1099C), echA12 (BQ2027_MB1507), echA13 (BQ2027_MB1970C), echA14 (BQ2027_MB2511), echA17 (BQ2027_MB3065C), echA4 (Mb0692), echA5 (Mb0694), echA6 (Mb0929), echA12 (Mb1507), echA14 (Mb2511), echA15 (Mb2698), echA16 (Mb2855), echA18 (Mb3408), echA19 (Mb3545), echA20 (Mb3580), echA21 (Mb3803); 3-hydroxyacyl-CoA dehydrogenase / enoyl-CoA hydratase / 3-hydroxybutyryl-CoA epimerase: fadB.
* (S)-2-Methylbutanoyl-CoA <=> 2-Methylbut-2-enoyl-CoA. (S)-2-Methylbutanoyl-CoA + Acceptor <=> 2-Methylbut-2-enoyl-CoA + Reduced acceptor (R03172, EC 1.3.8.5, 1.3.8.7). Catalysed by acyl-CoA dehydrogenase: fadE1, fadE2, fadE4, fadE13, fadE23; short-chain 2-methylacyl-CoA dehydrogenase: fadE19 (BQ2027_MB2528C).
* Links (S)-2-Methylbutanoyl-CoA and CoA. (S)-2-Methylbutanoyl-CoA + Enzyme N6-(dihydrolipoyl)lysine <=> CoA + [Dihydrolipoyllysine-residue (2-methylpropanoyl)transferase] S-(2-methylbutanoyl)dihydrolipoyllysine (R03174, EC 2.3.1.168). Catalysed by 2-oxoisovalerate dehydrogenase E2 component (dihydrolipoyl transacylase): bkdc (BQ2027_MB2523C).
* 5-Phosphoribosylamine <=> 5'-Phosphoribosylglycinamide. ATP + 5-Phosphoribosylamine + Glycine <=> ADP + Orthophosphate + 5'-Phosphoribosylglycinamide (R04144, EC 6.3.4.13). Catalysed by phosphoribosylamine---glycine ligase: purD (BQ2027_MB0795).
* 5'-Phosphoribosylglycinamide <=> 5'-Phosphoribosyl-N-formylglycinamide. 10-Formyltetrahydrofolate + 5'-Phosphoribosylglycinamide <=> Tetrahydrofolate + 5'-Phosphoribosyl-N-formylglycinamide (R04325, EC 2.1.2.2). Catalysed by phosphoribosylglycinamide formyltransferase 1: purN (BQ2027_MB0981).
* 5'-Phosphoribosyl-N-formylglycinamide <=> 2-(Formamido)-N1-(5'-phosphoribosyl)acetamidine. ATP + 5'-Phosphoribosyl-N-formylglycinamide + L-Glutamine + H2O <=> ADP + Orthophosphate + 2-(Formamido)-N1-(5'-phosphoribosyl)acetamidine + L-Glutamate (R04463, EC 6.3.5.3). Catalysed by phosphoribosylformylglycinamidine synthase subunit PurS: purS (BQ2027_MB0811); phosphoribosylformylglycinamidine synthase subunit PurQ / glutaminase: purQ; phosphoribosylformylglycinamidine synthase subunit PurL: purL (BQ2027_MB0826).
* 2-(Formamido)-N1-(5'-phosphoribosyl)acetamidine <=> Aminoimidazole ribotide. ATP + 2-(Formamido)-N1-(5'-phosphoribosyl)acetamidine <=> ADP + Orthophosphate + Aminoimidazole ribotide (R04208, EC 6.3.3.1). Catalysed by phosphoribosylformylglycinamidine cyclo-ligase: purM (BQ2027_MB0832).
* Aminoimidazole ribotide <=> 5-Carboxyamino-1-(5-phospho-D-ribosyl)imidazole. ATP + Aminoimidazole ribotide + HCO3- <=> ADP + Orthophosphate + 5-Carboxyamino-1-(5-phospho-D-ribosyl)imidazole (R07404, EC 6.3.4.18). Catalysed by 5-(carboxyamino)imidazole ribonucleotide synthase: purK (BQ2027_MB3304C).
* 5-Carboxyamino-1-(5-phospho-D-ribosyl)imidazole <=> 1-(5-Phospho-D-ribosyl)-5-amino-4-imidazolecarboxylate (R07405, EC 5.4.99.18). Catalysed by 5-(carboxyamino)imidazole ribonucleotide mutase: purE (BQ2027_MB3303C).
* 1-(5-Phospho-D-ribosyl)-5-amino-4-imidazolecarboxylate <=> 1-(5'-Phosphoribosyl)-5-amino-4-(N-succinocarboxamide)-imidazole. ATP + 1-(5-Phospho-D-ribosyl)-5-amino-4-imidazolecarboxylate + L-Aspartate <=> ADP + Orthophosphate + 1-(5'-Phosphoribosyl)-5-amino-4-(N-succinocarboxamide)-imidazole (R04591, EC 6.3.2.6). Catalysed by phosphoribosylaminoimidazole-succinocarboxamide synthase: purC (BQ2027_MB0803).
* 1-(5'-Phosphoribosyl)-5-amino-4-(N-succinocarboxamide)-imidazole <=> 1-(5'-Phosphoribosyl)-5-amino-4-imidazolecarboxamide. 1-(5'-Phosphoribosyl)-5-amino-4-(N-succinocarboxamide)-imidazole <=> Fumarate + 1-(5'-Phosphoribosyl)-5-amino-4-imidazolecarboxamide (R04559, EC 4.3.2.2). Catalysed by adenylosuccinate lyase: purB (BQ2027_MB0800).
* 1-(5'-Phosphoribosyl)-5-amino-4-imidazolecarboxamide <=> 1-(5'-Phosphoribosyl)-5-formamido-4-imidazolecarboxamide. 10-Formyltetrahydrofolate + 1-(5'-Phosphoribosyl)-5-amino-4-imidazolecarboxamide <=> Tetrahydrofolate + 1-(5'-Phosphoribosyl)-5-formamido-4-imidazolecarboxamide (R04560, EC 2.1.2.3). Catalysed by phosphoribosylaminoimidazolecarboxamide formyltransferase / IMP cyclohydrolase: purH.
* 5'-Phosphoribosylglycinamide <=> 5'-Phosphoribosyl-N-formylglycinamide. Formate + ATP + 5'-Phosphoribosylglycinamide <=> ADP + Orthophosphate + 5'-Phosphoribosyl-N-formylglycinamide (R06974, EC 6.3.1.21). Catalysed by phosphoribosylglycinamide formyltransferase 2: purT (BQ2027_MB0395).
* (2S,3S)-3-Hydroxy-2-methylbutanoyl-CoA <=> 2-Methylacetoacetyl-CoA. (2S,3S)-3-Hydroxy-2-methylbutanoyl-CoA + NAD+ <=> 2-Methylacetoacetyl-CoA + NADH + H+ (R04203, EC 1.1.1.35). Catalysed by 3-hydroxyacyl-CoA dehydrogenase / enoyl-CoA hydratase / 3-hydroxybutyryl-CoA epimerase: fadB.
* (2S,3S)-3-Hydroxy-2-methylbutanoyl-CoA <=> 2-Methylbut-2-enoyl-CoA. (2S,3S)-3-Hydroxy-2-methylbutanoyl-CoA <=> 2-Methylbut-2-enoyl-CoA + H2O (R04204, EC 4.2.1.17). Catalysed by enoyl-CoA hydratase: echA8, echA12, echA13, echA14, echA17, echA4, echA5, echA6, echA15, echA16, echA18, echA19, echA20, echA21; 3-hydroxyacyl-CoA dehydrogenase / enoyl-CoA hydratase / 3-hydroxybutyryl-CoA epimerase: fadB.
* 2-Octaprenyl-6-methoxy-1,4-benzoquinone <=> 2-Octaprenyl-3-methyl-6-methoxy-1,4-benzoquinone. 2-Octaprenyl-6-methoxy-1,4-benzoquinone + S-Adenosyl-L-methionine <=> 2-Octaprenyl-3-methyl-6-methoxy-1,4-benzoquinone + S-Adenosyl-L-homocysteine (R04990). Catalysed by demethylmenaquinone methyltransferase / 2-methoxy-6-polyprenyl-1,4-benzoquinol methylase: menH.
* 1,7-Dimethylxanthine <=> 5-Acetylamino-6-formylamino-3-methyluracil (R07940, EC 2.3.1.5). Catalysed by arylamine N-acetyltransferase: nat (BQ2027_MB3596C).
* dTDP-6-deoxy-beta-L-talose <=> dTDP-L-rhamnose (R10279, EC 5.1.3.25). Catalysed by dTDP-L-rhamnose 4-epimerase: galE3 (BQ2027_MB0550).
* Very-long-chain acyl-CoA <=> Very-long-chain alpha-carboxyacyl-CoA. ATP + Very-long-chain acyl-CoA + HCO3- <=> ADP + Orthophosphate + Very-long-chain alpha-carboxyacyl-CoA (R13256, EC 6.4.1.-). Catalysed by acetyl-CoA/propionyl-CoA/long-chain acyl-CoA carboxylase, biotin carboxylase, biotin carboxyl carrier protein: accA3; long-chain acyl-CoA carboxylase carboxyl transferase subunit: accD4 (BQ2027_MB3829C); propionyl-CoA/long-chain acyl-CoA carboxylase carboxyl transferase subunit: accD5; acyl-CoA carboxylase epsilon subunit: acce5.
* Links Long-chain (3R)-3-hydroxyacyl-[acyl-carrier protein] and Long-chain trans-2-enoyl-[acyl-carrier protein]. Long-chain (3R)-3-hydroxyacyl-[acyl-carrier protein] <=> Long-chain trans-2-enoyl-[acyl-carrier protein] + H2O (R13260, EC 4.2.1.-). Catalysed by meromycolic acid (3R)-3-hydroxyacyl-[acyl-carrier protein] dehydratase HadA: hadA; meromycolic acid (3R)-3-hydroxyacyl-[acyl-carrier protein] dehydratase HadB: hadB.
* Links Very-long-chain (3R)-3-hydroxyacyl-[acyl-carrier protein] and Very-long-chain 3-oxoacyl-[acyl-carrier protein]. Very-long-chain (3R)-3-hydroxyacyl-[acyl-carrier protein] + NADP+ <=> Very-long-chain 3-oxoacyl-[acyl-carrier protein] + NADPH + H+ (R13263, EC 1.1.1.-). Catalysed by meromycolic acid 3-oxoacyl-[acyl-carrier protein] reductase: fabG1.
* Links Very-long-chain (3R)-3-hydroxyacyl-[acyl-carrier protein] and Very-long-chain trans-2-enoyl-[acyl-carrier protein]. Very-long-chain (3R)-3-hydroxyacyl-[acyl-carrier protein] <=> Very-long-chain trans-2-enoyl-[acyl-carrier protein] + H2O (R13264, EC 4.2.1.-). Catalysed by meromycolic acid (3R)-3-hydroxyacyl-[acyl-carrier protein] dehydratase HadA: hadA; meromycolic acid (3R)-3-hydroxyacyl-[acyl-carrier protein] dehydratase HadB: hadB.
* Links Very-long-chain acyl-[acyl-carrier protein] and Very-long-chain trans-2-enoyl-[acyl-carrier protein]. Very-long-chain acyl-[acyl-carrier protein] + NAD+ <=> Very-long-chain trans-2-enoyl-[acyl-carrier protein] + NADH + H+ (R13265, EC 1.3.1.118). Catalysed by meromycolic acid enoyl-[acyl-carrier protein] reductase: inhA.
* Meromycolic acid <=> Meromycoloyl-[acp Pks13]. ATP + Meromycolic acid + Acyl-carrier protein <=> AMP + Diphosphate + Meromycoloyl-[acp Pks13] (R13274, EC 6.2.1.-). Catalysed by fatty acyl-AMP ligase FadD32: fadD32 (BQ2027_MB3831C).
* Trehalose mycolic-beta-ketoester <=> Trehalose monomycolate. Trehalose monomycolate + NADP+ <=> Trehalose mycolic-beta-ketoester + NADPH + H+ (R13276). Catalysed by mycolic acid reductase: BQ2027_MB2537.
* Trehalose monomycolate <=> Trehalose dimycolate + alpha,alpha-Trehalose. 2 Trehalose monomycolate <=> alpha,alpha-Trehalose + Trehalose dimycolate (R13277, EC 2.3.1.122). Catalysed by diacylglycerol O-acyltransferase / trehalose O-mycolyltransferase / mycolyltransferase Ag85: fbpC, fbpB, fbpA.
* Trehalose dimycolate <=> Mycolic acid. Trehalose dimycolate + H2O <=> Mycolic acid + Trehalose monomycolate (R13279). Catalysed by trehalose dimycolate hydrolase: cut3 (BQ2027_MB3481).
* UDP-glucose <=> D-Glucose 1-phosphate. UTP + D-Glucose 1-phosphate <=> Diphosphate + UDP-glucose (R00289, EC 2.7.7.9). Catalysed by UTP--glucose-1-phosphate uridylyltransferase: galU (BQ2027_MB1020).
* UDP-glucose <=> Amylose. UDP-glucose + Amylose <=> UDP + Amylose (R00292, EC 2.4.1.11). Catalysed by glycogen synthase: BQ2027_MB3058.
* Sucrose <=> D-Fructose. Sucrose + H2O <=> D-Fructose + D-Glucose (R00801, EC 3.2.1.20). Catalysed by alpha-glucosidase: aglA (BQ2027_MB2498).
* UDP-glucose <=> alpha,alpha'-Trehalose 6-phosphate. UDP-glucose + alpha-D-Glucose 6-phosphate <=> UDP + alpha,alpha'-Trehalose 6-phosphate (R02737, EC 2.4.1.15). Catalysed by trehalose 6-phosphate synthase: otsA (BQ2027_MB3520).
* alpha,alpha'-Trehalose 6-phosphate <=> alpha,alpha-Trehalose. alpha,alpha'-Trehalose 6-phosphate + H2O <=> alpha,alpha-Trehalose + Orthophosphate (R02778, EC 3.1.3.12). Catalysed by trehalose 6-phosphate phosphatase: otsB2 (BQ2027_MB3407).
* (S)-3-Methyl-2-oxopentanoic acid + Enzyme N6-(lipoyl)lysine <=> [Dihydrolipoyllysine-residue (2-methylpropanoyl)transferase] S-(2-methylbutanoyl)dihydrolipoyllysine + CO2 (R04225, EC 1.2.4.4). Catalysed by 2-oxoisovalerate dehydrogenase E1 component subunit alpha: bkda (BQ2027_MB2525C); 2-oxoisovalerate dehydrogenase E1 component subunit beta: bkdb (BQ2027_MB2524C).
* Prephytoene diphosphate <=> all-trans-Phytoene + Diphosphate (R07270, EC 2.5.1.32). Catalysed by 15-cis-phytoene synthase: phyA.
* Enzyme N6-(dihydrolipoyl)lysine + NAD+ <=> Enzyme N6-(lipoyl)lysine + NADH + H+ (R07618, EC 1.8.1.4). Catalysed by dihydrolipoyl dehydrogenase: lpd.
* Long-chain acyl-[acyl-carrier protein] + NAD+ <=> Long-chain trans-2-enoyl-[acyl-carrier protein] + NADH + H+ (R13261, EC 1.3.1.118). Catalysed by meromycolic acid enoyl-[acyl-carrier protein] reductase: inhA.

[Other genes on the map]
* ppdK (BQ2027_MB1158C): PROBABLE PYRUVATE, PHOSPHATE DIKINASE PPDK [K01006; EC 2.7.9.1]
* fabH (BQ2027_MB0547C): 3-OXOACYL-[ACYL-CARRIER-PROTEIN] SYNTHASE III FABH (BETA-KETOACYL-ACP SYNTHASE III) (KAS III) [K11608; EC 2.3.1.301]
* pks13 (BQ2027_MB3830C): POLYKETIDE SYNTHASE PKS13 [K12437]

[Modules complete in this genome]
* Valine/isoleucine biosynthesis, pyruvate => valine / 2-oxobutanoate => isoleucine (M00019)
* Cysteine biosynthesis, serine => cysteine (M00021)
* C10-C20 isoprenoid biosynthesis, bacteria (M00364)
* C10-C20 isoprenoid biosynthesis, archaea (M00365)
* Histidine biosynthesis, PRPP => histidine (M00026)
* Glyoxylate cycle (M00012)
* Pantothenate biosynthesis, valine/L-aspartate => pantothenate (M00119)
* Threonine biosynthesis, aspartate => homoserine => threonine (M00018)
* C5 isoprenoid biosynthesis, non-mevalonate pathway (M00096)
* Leucine biosynthesis, 2-oxoisovalerate => 2-oxoisocaproate (M00432)
* Siroheme biosynthesis, glutamyl-tRNA => siroheme (M00846)
* dTDP-L-Rha biosynthesis, Glc-1P => dTDP-L-Rha (M00793)
* Ergothioneine biosynthesis, bacteria, histidine => ergothioneine (M01062)
* Ornithine-ammonia cycle (M00978)

[Related pathways]
* Glycolysis / Gluconeogenesis; Citrate cycle (TCA cycle); Pentose phosphate pathway; Ascorbate and aldarate metabolism; Mycolic acid biosynthesis; Steroid biosynthesis; Ubiquinone and other terpenoid-quinone biosynthesis; Arginine biosynthesis; Purine metabolism; Alanine, aspartate and glutamate metabolism; Glycine, serine and threonine metabolism; Monobactam biosynthesis; Cysteine and methionine metabolism; Valine, leucine and isoleucine degradation; Valine, leucine and isoleucine biosynthesis; Lysine biosynthesis; Penicillin and cephalosporin biosynthesis; Carbapenem biosynthesis; Histidine metabolism; Tryptophan metabolism; Phenylalanine, tyrosine and tryptophan biosynthesis; Novobiocin biosynthesis; Cyanoamino acid metabolism; Starch and sucrose metabolism; Streptomycin biosynthesis; Polyketide sugar unit biosynthesis; Acarbose and validamycin biosynthesis; Glycerophospholipid metabolism; alpha-Linolenic acid metabolism; Glyoxylate and dicarboxylate metabolism; Butanoate metabolism; Riboflavin metabolism; Pantothenate and CoA biosynthesis; Porphyrin metabolism; Terpenoid backbone biosynthesis; Carotenoid biosynthesis; Biosynthesis of various plant secondary metabolites; Biosynthesis of siderophore group nonribosomal peptides
